SRR9274592.asm1 (Gibbons-Lab/2021_microbiome_course_data): Starch and sucrose metabolism
Organism: an organism or community that the file does not name
12 reactions and 9 genes.
The model file names no subsystems; reactions are grouped by the subsystem or pathway that their identifiers have in BiGG, VMH, KEGG or MetaCyc, so a group may be only a fragment of its pathway.

reaction | equation | compartment | EC | gene rule | PMID
BGLA: Beta-glucosidase | Cellobiose + H2O <=> 2 D-Glucose | cytosol | 3.2.1.21, 3.2.1.74 | k141_106_14 or k141_39_71 | -
MAL6PG: Maltose 6  phosphate glucosidase | H2O + Maltose 6'-phosphate <=> D-Glucose 6-phosphate + D-Glucose | cytosol | 3.2.1.122 | - | -
BGLK: Beta-glucoside kinase | ATP + Cellobiose + H2O => ADP + D-Glucose 6-phosphate + D-Glucose + H+ | cytosol | - | k141_61_97 | -
GLCS3_1: Glycogen synthase  ADPGlc   4 units | 4 ADPglucose => 4 ADP + Glycogen 4 units linear glucan + 4 H+ | cytosol | - | - | -
GLBRAN3: 1 4 alpha glucan branching enzyme  glyg4n   bglyg4n | Glycogen 4 units linear glucan => Branching glycogen 4 units | cytosol | - | - | -
GLDBRAN3: Glycogen debranching enzyme  bglyg4n   glyg4n | Branching glycogen 4 units => Glycogen 4 units linear glucan | cytosol | - | k141_39_46 | -
ISOAML: Isoamylase | Branching glycogen 4 units + H2O => Maltotetraose | cytosol | - | k141_39_46 | -
MAK: RXN-12960 | ATP + Maltose <=> ADP + H+ + Alpha-maltose 1-phosphate | cytosol | - | k141_60_98 | -
MALTT: Maltosyltransferase  4 units specific | 2 Alpha-maltose 1-phosphate => Glycogen 4 units linear glucan + 2 Phosphate | cytosol | - | - | -
MALT: Alpha glucosidase | H2O + Maltose => 2 D-Glucose | cytosol | 3.2.1.20 | k141_106_30 or k141_60_104 | -
PEPA: MNXR86162 | Maltose + Phosphate => H2O + Maltose 6'-phosphate | cytosol | - | k141_148_75 | -
PGMT_2 | Beta D Glucose 1 phosphate => D-Glucose 6-phosphate | cytosol | - | k141_101_12 | -

Genes: k141_106_14, k141_39_71, k141_61_97, k141_39_46, k141_60_98, k141_106_30, k141_60_104, k141_148_75, k141_101_12